One subsystem of Path2Models BMID000000142312, a genome-scale metabolic model of Chlamydia trachomatis L2b/CV204: 5 reactions and 2 genes.
The model assigns no subsystems; reactions are grouped by the KEGG pathway of their KEGG reaction, so a group may be only a fragment of its pathway. Arrows are two-way because the pipeline did not curate directions.

- H(+) + D-tagatose 1,6-bisphosphate + ADP <-> ATP + D-tagatofuranose 6-phosphate(2-) in the intracellular. ATP:D-tagatose-6-phosphate 1-phosphotransferase (EC 2.7.1.11, 2.7.1.144, 2.7.1.145, 2.7.1.56), encoded by L2BCV204_00206.
- 2 H(+) + D-tagatose 1,6-bisphosphate + CDP <-> CTP(3-) + D-tagatofuranose 6-phosphate(2-) in the intracellular. CTP:D-Tagatose 6-phosphate 1-phosphotransferase (EC 2.7.1.11), encoded by L2BCV204_00206.
- 2 H(+) + D-tagatose 1,6-bisphosphate + UDP <-> UTP (3-) + D-tagatofuranose 6-phosphate(2-) in the intracellular. UTP:D-Tagatose 6-phosphate 1-phosphotransferase (EC 2.7.1.11), encoded by L2BCV204_00206.
- 2 H(+) + D-tagatose 1,6-bisphosphate + IDP <-> ITP(3-) + D-tagatofuranose 6-phosphate(2-) in the intracellular. ITP:D-Tagatose 6-phosphate 1-phosphotransferase (EC 2.7.1.11), encoded by L2BCV204_00206.
- alpha-D-glucose 6-phosphate(2-) <-> alpha-D-glucose 1-phosphate(2-) in the intracellular. alpha-D-Glucose 1-phosphate 1,6-phosphomutase (EC 5.4.2.10, 5.4.2.2, 5.4.2.5, 5.4.2.6, 5.4.2.8), encoded by MetaCyc_GJU4_309_MONOMER.

Genes: L2BCV204_00206, MetaCyc_GJU4_309_MONOMER

Subsystem: Galactose metabolism